One subsystem of AGORA2 Escherichia coli O157 H7 str FRIK966, a genome-scale metabolic model of Escherichia coli O157 H7 str FRIK966, version 2.01: 30 reactions and 22 genes.

reaction | equation | compartment | EC | gene rule | PMID
3-deoxy-D-manno-octulosonic-acid 8-phosphate synthease, reversible | D-Arabinose 5-phosphate + H2O + Phosphoenolpyruvate <=> 3-Deoxy-D-manno-octulosonate 8-phosphate + phosphate | cytosol | 2.5.1.55 | MBRIEC_RS0115460 | -
3-deoxy-manno-octulosonate-8-phosphatase | H2O + 3-Deoxy-D-manno-octulosonate 8-phosphate => 3-Deoxy-D-manno-2-octulosonate + phosphate | cytosol | 3.1.3.45 | MBRIEC_RS0104545 | -
3-deoxy-manno-octulosonate cytidylyltransferase | CTP + 3-Deoxy-D-manno-2-octulosonate => CMP-3-deoxy-D-manno-octulosonate + Diphosphate | cytosol | 2.7.7.38 | MBRIEC_RS0110130 | -
3-deoxy-D-manno-octulosonic acid transferase | CMP-3-deoxy-D-manno-octulosonate + KDO-lipid IV(A) <=> CMP + H+ + KDO(2)-lipid IV(A) | cytosol | 2.4.99.13 | - | -
Endotoxin Synthesis (lauroyl transferase) | Dodecanoyl-ACP (n-C12:0ACP) + KDO(2)-lipid IV(A) => acyl carrier protein + KDO(2)-lipid IV(A) with laurate | cytosol | 2.3.1.- | MBRIEC_RS0110720 or MBRIEC_RS0119185 or MBRIEC_RS0126165 or MBRIEC_RS0120560 | -
Endotoxin Synthesis (myristoyl transferase) | KDO(2)-lipid IV(A) with laurate + Myristoyl-ACP (n-C14:0ACP) => acyl carrier protein + KDO(2)-lipid (A) | cytosol | 2.3.1.- | - | -
heptosyltransferase I (LPS core synthesis) | ADP-L-glycero-D-manno-heptose + KDO(2)-lipid (A) => ADP + H+ + heptosyl-kdo2-lipidA | cytosol | 2.4.1.- | MBRIEC_RS0103220 | -
heptosyltransferase II (LPS core synthesis) | ADP-L-glycero-D-manno-heptose + heptosyl-kdo2-lipidA => ADP + H+ + heptosyl-heptosyl-kdo2-lipidA | cytosol | 2.4.1.- | MBRIEC_RS0103225 | -
LPS heptose kinase I (LPS core synthesis) | ATP + heptosyl-heptosyl-kdo2-lipidA => ADP + H+ + phospho-heptosyl-heptosyl-kdo2-lipidA | cytosol | 2.7.1.166 | MBRIEC_RS0103190 | -
heptosyltransferase III (LPS core synthesis) | ADP-L-glycero-D-manno-heptose + phospho-heptosyl-heptosyl-kdo2-lipidA => ADP + H+ + heptosyl-phospho-heptosyl-heptosyl-kdo2-lipidA | cytosol | 2.4.1.- | MBRIEC_RS0103180 | -
LPS heptose kinase II (LPS core synthesis) | ATP + heptosyl-phospho-heptosyl-heptosyl-kdo2-lipidA => ADP + H+ + phospho-heptosyl-phospho-heptosyl-heptosyl-kdo2-lipidA | cytosol | 2.7.1.167 | MBRIEC_RS0103200 | -
3-deoxy-D-manno-octulosonic acid transferase III (LPS core biosynthesis) | CMP-3-deoxy-D-manno-octulosonate + phospho-heptosyl-phospho-heptosyl-heptosyl-kdo2-lipidA => CMP + H+ + kdo-phospho-heptosyl-phospho-heptosyl-heptosyl-kdo2-lipidA | cytosol | 2.4.99.12 | - | -
rhamnosyltransferase I (LPS core biosynthesis) | dTDP-L-rhamnose + kdo-phospho-heptosyl-phospho-heptosyl-heptosyl-kdo2-lipidA => dTDP + H+ + inner core oligosaccharide lipid A (E coli) | cytosol | 2.4.1.- | - | -
glucosyltransferase I (LPS core synthesis) | inner core oligosaccharide lipid A (E coli) + UDPglucose => glucosyl-inner core oligosaccharide lipid A + H+ + UDP | cytosol | 2.4.1.- | MBRIEC_RS0103185 | -
galactosyltransferase I (LPS core synthesis) | glucosyl-inner core oligosaccharide lipid A + UDPglucose => galactosyl-glucosyl-inner core oligosaccharide lipid A + H+ + UDP | cytosol | 2.4.1.- | - | -
glucosyltransferase II (LPS core synthesis) | galactosyl-glucosyl-inner core oligosaccharide lipid A + UDPglucose => glucosyl-galactosyl-glucosyl-inner core oligosaccharide lipid A + H+ + UDP | cytosol | 2.4.1.- | MBRIEC_RS0103195 | -
glucosyltransferase III (LPS core synthesis) | glucosyl-galactosyl-glucosyl-inner core oligosaccharide lipid A + UDPglucose => glucosyl-glucosyl-galactosyl-glucosyl-inner core oligosaccharide lipid A + H+ + UDP | cytosol | 2.4.1.- | - | -
heptosyltransferase IV (LPS core synthesis) | ADP-L-glycero-D-manno-heptose + glucosyl-glucosyl-galactosyl-glucosyl-inner core oligosaccharide lipid A => ADP + core oligosaccharide lipid A + H+ | cytosol | 2.4.1.56 | MBRIEC_RS0103210 | -
3-deoxy-D-manno-octulosonic acid transferase | CMP-3-deoxy-D-manno-octulosonate + 2,3,23-Tetrakis(beta-hydroxymyristoyl)-D-glucosaminyl-1,6-beta-D-glucosamine 1,4-bisphosphate => CMP + H+ + KDO-lipid IV(A) | cytosol | 2.4.99.12 | - | -
sedoheptulose 7-phosphate isomerase (reversible) | Sedoheptulose 7-phosphate <=> D-Glycero-D-manno-heptose 7-phosphate | cytosol | 5.3.1.- | - | -
D-glycero-D-manno-heptose 7-phosphate kinase | ATP + D-Glycero-D-manno-heptose 7-phosphate => ADP + D-Glycero-D-manno-heptose 1,7-bisphosphate + H+ | cytosol | 2.7.1.167, 2.7.7.70 | - | -
D-glycero-D-manno-heptose 1,7-bisphosphate phosphatase | D-Glycero-D-manno-heptose 1,7-bisphosphate + H2O => D-Glycero-D-manno-heptose 1-phosphate + phosphate | cytosol | 3.1.3.82, 3.1.3.83 | MBRIEC_RS0106030 | -
D-glycero-D-manno-hepose 1-phosphate adenyltransferase | ATP + D-Glycero-D-manno-heptose 1-phosphate + H+ => ADP-D-glycero-D-manno-heptose + Diphosphate | cytosol | 2.7.1.167, 2.7.7.70 | - | -
ADP-D-glycero-D-manno-heptose epimerase | ADP-D-glycero-D-manno-heptose => ADP-L-glycero-D-manno-heptose | cytosol | 5.1.3.20 | MBRIEC_RS0103230 | -
dTDP-4-dehydrorhamnose reductase, reversible | dTDP-4-dehydro-6-deoxy-L-mannose(2-) + H+ + NADPH <=> dTDP-L-rhamnose + NADP+ | cytosol | 1.1.1.133 | - | -
UDP-3-O-acetylglucosamine deacetylase | H2O + UDP-3-O-(3-hydroxytetradecanoyl)-N-acetylglucosamine => Acetate + UDP-3-O-(3-hydroxytetradecanoyl)-D-glucosamine | cytosol | 3.5.1.108 | MBRIEC_RS0105520 | -
UDP-3-O-(3-hydroxymyristoyl)glucosamine acyltransferase | (R)-3-Hydroxytetradecanoyl-[acyl-carrier protein] + UDP-3-O-(3-hydroxytetradecanoyl)-D-glucosamine => acyl carrier protein + H+ + UDP-2,3-bis(3-hydroxytetradecanoyl)glucosamine | cytosol | 2.3.1.191 | MBRIEC_RS0105920 | -
Lipid A disaccaride synthase | 2,3-Bis(3-hydroxytetradecanoyl)-beta-D-glucosaminyl 1-phosphate + UDP-2,3-bis(3-hydroxytetradecanoyl)glucosamine => H+ + Lipid A Disaccharide + UDP | cytosol | 2.4.1.182 | MBRIEC_RS0105935 | -
Tetraacyldisaccharide 4kinase | ATP + Lipid A Disaccharide => ADP + H+ + 2,3,23-Tetrakis(beta-hydroxymyristoyl)-D-glucosaminyl-1,6-beta-D-glucosamine 1,4-bisphosphate | cytosol | 2.7.1.130 | MBRIEC_RS0110145 | -
UDP-sugar hydrolase | H2O + UDP-2,3-bis(3-hydroxytetradecanoyl)glucosamine => 2 H+ + 2,3-Bis(3-hydroxytetradecanoyl)-beta-D-glucosaminyl 1-phosphate + UMP | cytosol | 3.6.1.45 | MBRIEC_RS0118095 | -

Subsystem: Lipopolysaccharide biosynthesis